SRR9206296.asm1 (Gibbons-Lab/2021_microbiome_course_data): Threonine and Lysine Metabolism
Organism: an organism or community that the file does not name
16 reactions and 21 genes.
The model file names no subsystems; reactions are grouped by the subsystem or pathway that their identifiers have in BiGG, VMH, KEGG or MetaCyc, so a group may be only a fragment of its pathway.

reaction | equation | compartment | EC | gene rule | PMID
Aspartate kinase | L-Aspartate + ATP <=> 4-Phospho-L-aspartate + ADP | cytosol | 2.7.2.4 | k141_22_128 or k141_50_331 | -
Aspartate-semialdehyde dehydrogenase | L-Aspartate 4-semialdehyde + Nicotinamide adenine dinucleotide phosphate + Phosphate <=> 4-Phospho-L-aspartate + H+ + Nicotinamide adenine dinucleotide phosphate - reduced | cytosol | 1.2.1.11 | k141_50_342 | -
L-allo-threonine dehydrogenase | L-Allo-threonine + Nicotinamide adenine dinucleotide phosphate <=> L-2-Amino-3-oxobutanoate + H+ + Nicotinamide adenine dinucleotide phosphate - reduced | cytosol | 1.1.1.381 | k141_64_402 | -
Homoserine dehydrogenase (NADPH) | L-Homoserine + Nicotinamide adenine dinucleotide phosphate <=> L-Aspartate 4-semialdehyde + H+ + Nicotinamide adenine dinucleotide phosphate - reduced | cytosol | 1.1.1.3 | k141_22_128 or k141_50_331 | -
Dihydrodipicolinate synthase | L-Aspartate 4-semialdehyde + Pyruvate => 2,3-Dihydrodipicolinate + 2 H2O + H+ | cytosol | - | k141_49_161 | -
Dihydrodipicolinate reductase (NADPH) | 2,3-Dihydrodipicolinate + H+ + Nicotinamide adenine dinucleotide phosphate - reduced => Nicotinamide adenine dinucleotide phosphate + 2,3,4,5-Tetrahydrodipicolinate | cytosol | 1.3.1.26 | k141_22_177 | -
Tetrahydrodipicolinate succinylase | H2O + Succinyl-CoA + 2,3,4,5-Tetrahydrodipicolinate => Coenzyme A + N-Succinyl-2-L-amino-6-oxoheptanedioate | cytosol | 2.3.1.117 | k141_31_18 or k141_50_329 | -
Succinyldiaminopimelate transaminase | 2-Oxoglutarate + N-Succinyl-LL-2,6-diaminoheptanedioate <=> L-Glutamate + N-Succinyl-2-L-amino-6-oxoheptanedioate | cytosol | 2.6.1.17 | k141_22_160 or k141_31_40 or k141_49_30 or k141_50_54 or k141_64_320 | -
Homoserine kinase | ATP + L-Homoserine => ADP + H+ + O-Phospho-L-homoserine | cytosol | 2.7.1.39 | k141_33_30 | -
Threonine synthase | H2O + O-Phospho-L-homoserine => Phosphate + L-Threonine | cytosol | 4.2.3.1 | k141_31_11 or k141_33_29 | -
Threonine aldolase | L-Threonine => Acetaldehyde + Glycine | cytosol | 4.1.2.48, 4.1.2.5 | k141_31_58 | -
Phospho-L-threonine phosphatase (periplasmic) | H2O + L-Threonine O-3-phosphate => Phosphate + L-Threonine | periplasm | 3.1.3 | k141_21_29 | -
Succinyl-diaminopimelate desuccinylase | H2O + N-Succinyl-LL-2,6-diaminoheptanedioate => LL-2,6-Diaminoheptanedioate + Succinate | cytosol | 3.5.1.18 | k141_22_20 | -
Diaminopimelate epimerase | LL-2,6-Diaminoheptanedioate <=> Meso-2,6-Diaminoheptanedioate | cytosol | 5.1.1.7 | k141_38_23 | -
Diaminopimelate decarboxylase | Meso-2,6-Diaminoheptanedioate + H+ => CO2 + L-Lysine | cytosol | 4.1.1.20 | k141_22_70 | -
L-allo-Threonine Aldolase | L-Allo-threonine => Acetaldehyde + Glycine | cytosol | - | k141_31_58 | -